One subsystem of AGORA2 Salmonella enterica subsp enterica serovar Montevideo str 531954, a genome-scale metabolic model of Salmonella enterica subsp enterica serovar Montevideo str 531954, version 2.01: 12 reactions and 28 genes.

1. 2-Hydroxy-3-oxoadipate glyoxylate-lyase (carboxylating)
   2-Hydroxy-3-oxoadipate + CO2 ⇌ 2-Oxoglutarate + glyoxylate + H+  (cytosol)
   Genes: SEEM954_RS38490

2. Glyoxylate Oxidase
   glyoxylate + H2O + NAD+ → 2 H+ + NADH + oxalate(2-)  (cytosol)
   Genes: SEEM954_RS41820 or WP_001097675.1 or WP_000153505.1 or WP_000183988.1
   MetaNetX MNXR100304

3. Glyoxylate synthase, reversible, EC 2.3.3.9
   CoA + H+ + L-malate ⇌ Acetyl-CoA + glyoxylate + H2O  (cytosol)
   Genes: 745022.3.966_44.peg
   MetaNetX MNXR3388

4. formamidase, EC 3.5.1.49
   Formamide + H2O → Formate + Ammonium  (cytosol)

5. Formate Dehydrogenase, EC 1.2.1.2
   Formate + NAD+ → CO2 + NADH  (cytosol)
   Genes: SEEM954_RS34085 or (SEEM954_RS0121525 or SEEM954_RS0121530) or SEEM954_RS34090 or (SEEM954_RS0120925 or SEEM954_RS0120920) or SEEM954_RS25950 or SEEM954_RS25955 or SEEM954_RS25960
   Rhea 15988; KEGG R00519; MetaNetX MNXR99475

6. hydroxypyruvate isomerase, EC 5.3.1.22
   3-hydroxypyruvate ⇌ 2-Hydroxy-3-oxopropanoate  (cytosol)
   Genes: SEEM954_RS40810
   MetaNetX MNXR3014

7. tartronate semialdehyde reductase irreversible
   2-Hydroxy-3-oxopropanoate + H+ + NADH → D-glycerate + NAD+  (cytosol)
   Genes: (WP_000178106.1 or SEEM954_RS22345) or (SEEM954_RS22345 or WP_000178106.1)

8. Glycerate Kinase, EC 2.7.1.165, 2.7.1.31
   ATP + D-glycerate → D-Glycerate 2-phosphate + ADP + H+  (cytosol)
   Genes: SEEM954_RS33485 or WP_000789740.1 or SEEM954_RS39110
   KEGG R08572; MetaNetX MNXR100329

9. tartronate semialdehyde reductase, NADP, EC 1.1.1.60
   2-Hydroxy-3-oxopropanoate + H+ + NADPH ⇌ D-glycerate + NADP+  (cytosol)
   Genes: (SEEM954_RS22345 or WP_000178106.1) or (SEEM954_RS22345 or WP_000178106.1)
   MetaNetX MNXR6034

10. lacaldehyde reductase (S-propane-1,2-diol forming), EC 1.1.1.77
   H+ + (S)-lactaldehyde + NADH ⇌ (S)-propane-1,2-diol + NAD+  (cytosol)
   Genes: (SEEM954_RS41060 or WP_000013555.1 or WP_000009253.1) or (WP_000009253.1 or WP_000013555.1 or SEEM954_RS41060)
   Rhea 15936; KEGG R02258; MetaNetX MNXR95714

11. Phosphoglycolate Phosphatase, EC 3.1.3.18
   2-phosphonatoglycolate(3-) + H2O → glycolate + phosphate  (cytosol)
   Genes: WP_000359652.1 or SEEM954_RS23470
   MetaNetX MNXR4193

12. L(+)-tartrate dehydratase, EC 4.2.1.32
   L-tartrate → H2O + Oxaloacetate  (cytosol)
   Genes: SEEM954_RS22835 or SEEM954_RS22840
   MetaNetX MNXR8544

Genes: SEEM954_RS38490, SEEM954_RS34085, SEEM954_RS0121525, SEEM954_RS0121530, SEEM954_RS34090, SEEM954_RS0120925, SEEM954_RS0120920, SEEM954_RS25950, SEEM954_RS25955, SEEM954_RS25960, SEEM954_RS41820, WP_001097675.1, WP_000153505.1, WP_000183988.1, 745022.3.966_44.peg, SEEM954_RS33485, WP_000789740.1, SEEM954_RS39110, SEEM954_RS40810, SEEM954_RS41060, WP_000013555.1, WP_000009253.1, WP_000359652.1, SEEM954_RS23470, SEEM954_RS22835, SEEM954_RS22840, WP_000178106.1, SEEM954_RS22345

Subsystem: Glyoxylate and dicarboxylate metabolism